AGORA2 Helicobacter pylori Hp H 5b: NAD metabolism
Organism: Helicobacter pylori Hp H 5b
15 reactions and 13 genes.
Reactions are grouped by the subsystem they have in other AGORA2 strains.

- L-aspartate + Fumarate => H+ + Iminoaspartate + Succinate in the cytoplasm. L-aspartate oxidase (EC 1.4.3.16), no gene assigned.
- Dihydroxyacetone phosphate + Iminoaspartate => 2 H2O + phosphate + quinolinate(2-) in the cytoplasm. quinolinate synthase (EC 4.1.99.-), encoded by 992092.3.1673.peg or 992092.3.1674.peg.
- 2 H+ + 5-Phospho-alpha-D-ribose 1-diphosphate + quinolinate(2-) => CO2 + Nicotinate D-ribonucleotide + Diphosphate in the cytoplasm. Nicotinate-Nucleotide Diphosphorylase (Carboxylating) (EC 2.4.2.19), encoded by 992092.3.1675.peg.
- ATP + H+ + Nicotinate D-ribonucleotide => Deamino-NAD+ + Diphosphate in the cytoplasm. Nicotinate-Nucleotide Adenylyltransferase (EC 2.7.7.1, 2.7.7.18), encoded by 992092.3.1477.peg.
- ATP + Deamino-NAD+ + Ammonium => AMP + H+ + NAD+ + Diphosphate in the cytoplasm. NAD synthase (nh3) (EC 6.3.1.5, 6.3.5.1), encoded by 992092.3.420.peg.
- Deamino-NAD+ + H2O <=> AMP + 2 H+ + Nicotinate D-ribonucleotide in the cytoplasm. Deamino-NAD+ Nucleotidohydrolase (EC 3.6.1.9), encoded by WP_000708922.1.
- 5,6-Dimethylbenzimidazole + Nicotinate D-ribonucleotide => N1-(5-Phospho-alpha-D-ribosyl)-5,6-dimethylbenzimidazole + H+ + Nicotinate in the cytoplasm. Nicotinate-nucleotide dimethylbenzimidazole phosphoribosyltransferase (EC 2.4.2.21), no gene assigned.
- H+ + Nicotinate + 5-Phospho-alpha-D-ribose 1-diphosphate => Nicotinate D-ribonucleotide + Diphosphate in the cytoplasm. NAPRTase (EC 2.4.2.11), encoded by WP_000559401.1.
- H+ + Nicotinate + alpha-D-Ribose 1-phosphate <=> Nicotinate D-ribonucleoside + phosphate in the cytoplasm. nucleotide phosphatase (EC 2.4.2.1), encoded by AYS03_RS06265 or WP_000187735.1 or WP_000725446.1.
- H2O + NAD+ => AMP + 2 H+ + NMN in the cytoplasm. NAD diphosphatase (EC 3.6.1.22, 3.6.1.9), encoded by WP_000708922.1.
- ATP + H+ + NMN => NAD+ + Diphosphate in the cytoplasm. nicotinamide-nucleotide adenylyltransferase (EC 2.7.7.1, 2.7.7.18), encoded by AYS03_RS07105.
- ADP + H+ + NMN => ATP + N-Ribosylnicotinamide in the cytoplasm. NMN phosphatase (EC 3.1.3.2), encoded by AYS03_RS02135.
- phosphate + N-Ribosylnicotinamide <=> H+ + Nicotinamide + alpha-D-Ribose 1-phosphate in the cytoplasm. Purine-Nucleoside Phosphorylase (EC 2.4.2.-, 2.4.2.1), encoded by AYS03_RS06265 or WP_000187735.1 or WP_000725446.1.
- ATP + NAD+ => ADP + H+ + NADP+ in the cytoplasm. NAD Kinase (EC 2.7.1.23), encoded by AYS03_RS07910.
- dTTP + NAD+ => dTDP + H+ + NADP+ in the cytoplasm. NAD kinase (dTTP) (EC 2.7.1.23), encoded by AYS03_RS07910.

Genes: WP_000708922.1, AYS03_RS07910, 992092.3.420.peg, WP_000559401.1, AYS03_RS07105, AYS03_RS02135, 992092.3.1477.peg, 992092.3.1675.peg, AYS03_RS06265, WP_000187735.1, WP_000725446.1, 992092.3.1673.peg, 992092.3.1674.peg